Cardiolipin Biosynthesis CL(a-15:0/17:0/18:0/20:0) (SMP0302449)

Organism: Mus musculus
Category: Metabolite Pathway / Metabolic

Summary
Cardiolipin (CL) is an important component of the inner mitochondrial membrane where it constitutes about 20% of the total lipid composition. It is essential for the optimal function of numerous enzymes that are involved in mitochondrial energy metabolism (Wikipedia). Cardiolipin biosynthesis occurs mainly in the mitochondria, but there also exists an alternative synthesis route for CDP-diacylglycerol that takes place in the endoplasmic reticulum. This second route may supplement this pathway. All membrane-localized enzymes are coloured dark green in the image. First, dihydroxyacetone phosphate (or glycerone phosphate) from glycolysis is used by the cytosolic enzyme glycerol-3-phosphate dehydrogenase [NAD(+)] to synthesize sn-glycerol 3-phosphate. Second, the mitochondrial outer membrane enzyme glycerol-3-phosphate acyltransferase esterifies an acyl-group to the sn-1 position of sn-glycerol 3-phosphate to form 1-acyl-sn-glycerol 3-phosphate (lysophosphatidic acid or LPA). Third, the enzyme 1-acyl-sn-glycerol-3-phosphate acyltransferase converts LPA into phosphatidic acid (PA or 1,2-diacyl-sn-glycerol 3-phosphate) by esterifying an acyl-group to the sn-2 position of the glycerol backbone. PA is then transferred to the inner mitochondrial membrane to continue cardiolipin synthesis. Fourth, magnesium-dependent phosphatidate cytidylyltransferase catalyzes the conversion of PA into CDP-diacylglycerol. Fifth, CDP-diacylglycerol--glycerol-3-phosphate 3-phosphatidyltransferase synthesizes phosphatidylglycerophosphate (PGP). Sixth, phosphatidylglycerophosphatase and protein-tyrosine phosphatase dephosphorylates PGP to form phosphatidylglycerol (PG). Last, cardiolipin synthase catalyzes the synthesis of cardiolipin by transferring a phosphatidyl group from a second CDP-diacylglycerol to PG. It requires a divalent metal cation cofactor.

Reactions among these elements
1. Dihydroxyacetone phosphate + NADH => Glycerol 3-phosphate + NAD; enzyme: Glycerol-3-phosphate dehydrogenase [NAD(+)], cytoplasmic (Gpd1)

Proteins
Glycerol-3-phosphate dehydrogenase [NAD(+)], cytoplasmic (Gpd1, P13707); Glycerol-3-phosphate dehydrogenase [NAD(+)], cytoplasmic (Gpd1, Q5DTS5); 1-Acyl-sn-glycerol-3-phosphate acyltransferase epsilon (Agpat5, Q9D1E8); 1-acyl-sn-glycerol-3-phosphate acyltransferase epsilon (Agpat5, Q8CGN6); Phosphatidate cytidylyltransferase 2 (Cds2, Q99L43); Phosphatidate cytidylyltransferase 2 (Cds2, Q6NSU1); CDP-diacylglycerol--glycerol-3-phosphate 3-phosphatidyltransferase, mitochondrial (Pgs1, Q8BHF7); CDP-diacylglycerol--glycerol-3-phosphate 3-phosphatidyltransferase, mitochondrial (Pgs1, Q8R4R7); Phosphatidylglycerophosphatase and protein-tyrosine phosphatase 1 (Ptpmt1, Q66GT5); Phosphatidylglycerophosphatase and protein-tyrosine phosphatase 1 (Ptpmt1, Q9D622); Glycerol-3-phosphate acyltransferase; Cardiolipin synthase

Genes in the diagram
Gpam, Crls1

Metabolites
Anteisopentadecanoyl-CoA; CDP-DG(18:0/20:0); Coenzyme A; Cytidine monophosphate; Cytidine triphosphate; Dihydroxyacetone phosphate; Glycerol 3-phosphate; Heptadecanoyl-CoA; Hydrogen Ion; NAD; NADH; PG(16:0/16:0); Phosphate; Pyrophosphate; Water

References
PMID 3027100, PMID 3755721, PMID 3015943, PMID 1721057, PMID 16682971, PMID 16141072